One subsystem of Path2Models BMID000000141144, a genome-scale metabolic model of Pseudomonas fluorescens (strain Pf0-1): 29 reactions and 36 genes.
The model assigns no subsystems; reactions are grouped by the KEGG pathway of their KEGG reaction, so a group may be only a fragment of its pathway. Arrows are two-way because the pipeline did not curate directions.

reaction | equation | compartment | EC | gene rule | PMID
dihydrofolate:NAD+ oxidoreductase | H(+) + NADH(2-) + folate <-> dihydrofolate(2-) + NAD(+) | intracellular | 1.5.1.3 | Pfl01_5361 | -
5,6,7,8-tetrahydrofolate:NAD+ oxidoreductase | H(+) + NADH(2-) + dihydrofolate(2-) <-> (6S)-5,6,7,8-tetrahydrofolate + NAD(+) | intracellular | 1.5.1.3 | Pfl01_0892 or Pfl01_5361 | -
5,6,7,8-tetrahydrofolate:NAD+ oxidoreductase | 2 H(+) + 2 NADH(2-) + folate <-> (6S)-5,6,7,8-tetrahydrofolate + 2 NAD(+) | intracellular | 1.5.1.3 | Pfl01_5361 | -
5,6,7,8-tetrahydrofolate:NADP+ oxidoreductase | H(+) + dihydrofolate(2-) + NADPH <-> NADP(+) + (6S)-5,6,7,8-tetrahydrofolate | intracellular | 1.5.1.3 | Pfl01_0892 or Pfl01_5361 or MetaCyc_GJBD_5450_MONOMER | -
dihydrofolate:NADP+ oxidoreductase | H(+) + NADPH + folate <-> dihydrofolate(2-) + NADP(+) | intracellular | 1.5.1.3 | Pfl01_5361 | -
7,8-dihydropteroate:L-glutamate ligase (ADP-forming) | H(+) + dihydrofolate(2-) + ADP + phosphate <-> ATP + L-glutamate + 7,8-dihydropteroate | intracellular | 6.3.2.12, 6.3.2.17 | Pfl01_1899 or MetaCyc_GJBD_1933_MONOMER | -
2-amino-4-hydroxy-6-hydroxymethyl-7,8-dihydropteridine-diphosphate:4-aminobenzoate 2-amino-4-hydroxydihydropteridine-6-methenyltransferase | 2-Amino-4-hydroxy-6-hydroxymethyl-7,8-dihydropteridine diphosphate + 4-aminobenzoate <-> diphosphate(3-) + 7,8-dihydropteroate | intracellular | 2.5.1.15 | Pfl01_0773 or MetaCyc_GJBD_788_MONOMER | -
2-amino-4-hydroxy-6-hydroxymethyl-7,8-dihydropteridine:4-aminobenzoate 2-amino-4-hydroxydihydropteridine-6-methenyltransferase | H2O + 7,8-dihydropteroate <-> 4-aminobenzoate + 2-amino-6-(hydroxymethyl)-7,8-dihydropteridin-4-ol | intracellular | 2.5.1.15 | Pfl01_0773 | -
ATP:2-amino-4-hydroxy-6-hydroxymethyl-7,8-dihydropteridine 6'-pyrophosphotransferase | H(+) + 2-Amino-4-hydroxy-6-hydroxymethyl-7,8-dihydropteridine diphosphate + AMP <-> ATP + 2-amino-6-(hydroxymethyl)-7,8-dihydropteridin-4-ol | intracellular | 2.7.6.3 | Pfl01_4810 or Pfl01_5143 or MetaCyc_GJBD_4885_MONOMER or MetaCyc_GJBD_5231_MONOMER | -
2-amino-4-hydroxy-6-(D-erythro-1,2,3-trihydroxypropyl)-7,8-dihydropteridine glycolaldehyde-lyase | 7,8-dihydroneopterin <-> glycolaldehyde + 2-amino-6-(hydroxymethyl)-7,8-dihydropteridin-4-ol | intracellular | 4.1.2.25 | Pfl01_5144 or MetaCyc_GJBD_5232_MONOMER | -
4-amino-4-deoxychorismate pyruvate-lyase | H(+) + pyruvate + 4-aminobenzoate <-> 4-amino-4-deoxychorismate(1-) | intracellular | 4.1.3.38 | Pfl01_4154 or MetaCyc_GJBD_4208_MONOMER | -
chorismate:L-glutamine aminotransferase | chorismate(2-) + L-glutamine zwitterion <-> 4-amino-4-deoxychorismate(1-) + L-glutamate | intracellular | 2.6.1.85 | Pfl01_1759 or MetaCyc_GJBD_1787_MONOMER | -
Tetrahydrofolyl-[Glu](n):L-glutamate gamma-ligase (ADP-forming) | Tetrahydrofolyl-[Glu](n) + ATP + L-glutamate <-> Tetrahydrofolyl-[Glu](n) + ADP + phosphate | intracellular | 6.3.2.17 | Pfl01_1899 | -
Tetrahydrofolate:L-glutamate gamma-ligase (ADP-forming) | ATP + (6S)-5,6,7,8-tetrahydrofolate + L-glutamate <-> a tetrahydrofolate-glutamate + ADP + phosphate | intracellular | 6.3.2.17 | Pfl01_1899 | -
GTP 8,9-lyase (cyclic pyranopterin monophosphate-forming) | H2O + GTP <-> diphosphate(3-) + cyclic pyranopterin monophosphate hydrate | intracellular | 4.1.99.18 | Pfl01_0964 or Pfl01_2147 or Pfl01_3388 or Pfl01_4147 | -
R09395 | cyclic pyranopterin monophosphate hydrate + 2 a sulfur acceptor <-> Molybdopterin | intracellular | - | Pfl01_0965 or Pfl01_0966 or Pfl01_2145 or Pfl01_2146 | -
R04638 | H2O + 7,8-dihydroneopterin 3'-triphosphate(4-) <-> H(+) + diphosphate(3-) + 7,8-dihydroneopterin 3'-phosphate(2-) | intracellular | 3.6.1.-, 3.6.1.n4 | - | -
R04621 | phosphate + 7,8-dihydroneopterin <-> 7,8-dihydroneopterin 3'-phosphate(2-) + H2O | intracellular | 3.6.1.- | - | -
5,6,7,8-tetrahydrofolate:NADP+ oxidoreductase | 2 H(+) + 2 NADPH + folate <-> 2 NADP(+) + (6S)-5,6,7,8-tetrahydrofolate | intracellular | 1.5.1.3 | Pfl01_5361 | -
7-aminomethyl-7-carbaguanine:NADP+ oxidoreductase | 3 H(+) + 7-cyano-7-deazaguanine + 2 NADPH <-> 7-ammoniomethyl-7-deazaguanine + 2 NADP(+) | intracellular | 1.7.1.13 | Pfl01_3853 or MetaCyc_GJBD_3902_MONOMER | -
GTP 8,9-hydrolase | H(+) + H2O + GTP <-> Formamidopyrimidine nucleoside triphosphate | intracellular | 3.5.4.16 | Pfl01_0891 or Pfl01_1715 | -
formamidopyrimidine nucleoside triphosphate amidohydrolase | H2O + Formamidopyrimidine nucleoside triphosphate <-> 2 H(+) + formate + triaminopyrimidine triphosphate | intracellular | 3.5.4.16 | Pfl01_0891 or Pfl01_1715 | -
2,5-Diaminopyrimidine nucleoside triphosphate mutase | H(+) + triaminopyrimidine triphosphate <-> 2,5-Diamino-6-(5'-triphosphoryl-3',4'-trihydroxy-2'-oxopentyl)- amino-4-oxopyrimidine | intracellular | 3.5.4.16 | Pfl01_0891 or Pfl01_1715 | -
2-Amino-4-hydroxy-6-(erythro-1,2,3-trihydroxypropyl) dihydropteridine triphosphate hydrolase | H(+) + H2O + 7,8-dihydroneopterin 3'-triphosphate(4-) <-> 2,5-Diamino-6-(5'-triphosphoryl-3',4'-trihydroxy-2'-oxopentyl)- amino-4-oxopyrimidine | intracellular | 3.5.4.16 | Pfl01_0891 or Pfl01_1715 | -
7-carboxy-7-carbaguanine:ammonia ligase (ADP-forming) | H(+) + H2O + 7-cyano-7-deazaguanine + ADP + phosphate <-> NH4(+) + ATP + 7-carboxy-7-deazaguanine | intracellular | 6.3.4.20 | Pfl01_4398 | -
6-carboxy-5,6,7,8-tetrahydropterin ammonia-lyase | H(+) + 6-carboxy-5,6,7,8-tetrahydropterin <-> NH4(+) + 7-carboxy-7-deazaguanine | intracellular | 4.3.99.3 | Pfl01_4399 | -
2-Amino-4-hydroxy-6-(erythro-1,2,3-trihydroxypropyl) dihydropteridine triphosphate phosphohydrolase (alkaline optimum) | 3 H2O + 7,8-dihydroneopterin 3'-triphosphate(4-) <-> 2 H(+) + 3 phosphate + 7,8-dihydroneopterin | intracellular | 3.1.3.1 | Pfl01_0461 or Pfl01_0796 or Pfl01_3435 | -
2-amino-4-hydroxy-6-(erythro-1,2,3-trihydroxypropyl) dihydropteridine triphosphate lyase | H(+) + triphosphate(4-) + 6-pyruvoyl-5,6,7,8-tetrahydropterin <-> H(+) + 7,8-dihydroneopterin 3'-triphosphate(4-) | intracellular | 4.2.3.12 | Pfl01_3776 or MetaCyc_GJBD_3828_MONOMER | -
7,8-dihydroneopterin 3'-triphosphate acetaldehyde-lyase (6-carboxy-5,6,7,8-tetrahydropterin and triphosphate-forming) | H(+) + H2O + 7,8-dihydroneopterin 3'-triphosphate(4-) <-> 2 H(+) + 6-carboxy-5,6,7,8-tetrahydropterin + triphosphate(4-) + acetaldehyde | intracellular | 4.1.2.50 | Pfl01_3776 | -

Subsystem: Folate biosynthesis